AGORA2 Escherichia coli P0302293 9: Biotin metabolism
Organism: Escherichia coli P0302293 9
17 reactions and 9 genes.

1. 8-amino-7-oxononanoate synthase (AOXSr), EC 2.3.1.47
   L-alanine + proton + Pimeloyl-CoA ⇌ 8-Amino-7-oxononanoate + Carbon dioxide + Coenzyme A  (cytosol)
   MetaNetX MNXR733

2. adenosylmethionine-8-amino-7-oxononanoate transaminase (AMAOTr), EC 2.6.1.62
   8-Amino-7-oxononanoate + S-Adenosyl-L-methionine ⇌ S-Adenosyl-4-methylthio-2-oxobutanoate + 7,8-Diaminononanoate  (cytosol)
   Genes: 1116078.3.752.peg
   MetaNetX MNXR700

3. dethiobiotin synthase (DBTS), EC 6.3.3.3
   ATP + Carbon dioxide + 7,8-Diaminononanoate → ADP + Dethiobiotin + 3 proton + hydrogenphosphate  (cytosol)
   Genes: 1116078.3.3604.peg or 1116078.3.756.peg
   MetaNetX MNXR1455

4. Biotin synthase (BTS4), EC 2.8.1.6
   S-Adenosyl-L-methionine + Dethiobiotin + Sulfur → Biotin + 5-Deoxyadenosine + proton + L-methionine  (cytosol)
   Genes: 1116078.3.753.peg
   MetaNetX MNXR81823

5. Biotin sulfoxide reductase (BSORx), EC 1.-.-.-
   d-biotin d-sulfoxide + proton + Nicotinamide adenine dinucleotide - reduced → Biotin + Water + Nicotinamide adenine dinucleotide  (cytosol)
   Genes: ECP03022939_RS19535
   MetaNetX MNXR26767

6. Biotin sulfoxide reductase (BSORy), EC 1.-.-.-
   d-biotin d-sulfoxide + proton + Nicotinamide adenine dinucleotide phosphate - reduced → Biotin + Water + Nicotinamide adenine dinucleotide phosphate  (cytosol)
   Genes: ECP03022939_RS19535
   MetaNetX MNXR26768

7. biotin-carboxyl-carrier-protein:carbon-dioxide ligase (ADP-forming) (BTNCLi)
   Holocarboxylase (biotin covalent bound to Lys residue of apoC) + ATP + Bicarbonate → ADP + Carboxybiotin-carboxyl-carrier protein + proton + hydrogenphosphate  (cytosol)
   Genes: ECP03022939_RS25400 and unknown gene and ECP03022939_RS16740 and ECP03022939_RS16735

8. Malonyl-CoA methyltransferase BioC (MALCOAMT), EC 2.1.1.197
   S-Adenosyl-L-methionine + Malonyl-CoA → S-Adenosyl-L-homocysteine + Malonyl-CoA methyl ester  (cytosol)

9. Malonyl-CoA condensation catalyzed by FabH (MALCOACD)
   proton + Malonyl-[acyl-carrier protein] + Malonyl-CoA methyl ester → 3-ketoglutaryl-ACP methyl ester + Carbon dioxide + Coenzyme A  (cytosol)

10. 3-ketoacyl-ACP-reductase (FabG) (3OAACPR1)
   3-ketoglutaryl-ACP methyl ester + proton + Nicotinamide adenine dinucleotide phosphate - reduced → 3-hydroxyglutaryl-ACP methyl ester + Nicotinamide adenine dinucleotide phosphate  (cytosol)

11. 3-hydroxyacyl-ACP-dehydratase (FabZ) (3HACPR1)
   3-hydroxyglutaryl-ACP methyl ester → Enoylglutaryl-ACP methyl ester + Water  (cytosol)

12. Enoyl-ACP-reductase (FabI) (EACPR1)
   Enoylglutaryl-ACP methyl ester + proton + Nicotinamide adenine dinucleotide phosphate - reduced → Glutaryl-ACP methyl ester + Nicotinamide adenine dinucleotide phosphate  (cytosol)

13. Glutaryl-ACP condensation catalyzed by FabB or FabF (GACPCD)
   Glutaryl-ACP methyl ester + proton + Malonyl-[acyl-carrier protein] → 3-ketopimeloyl-ACP methyl ester + acyl carrier protein + Carbon dioxide  (cytosol)

14. 3-ketoacyl-ACP-reductase (FabG) (3OAACPR2)
   3-ketopimeloyl-ACP methyl ester + proton + Nicotinamide adenine dinucleotide phosphate - reduced → 3-hydroxypimeloyl-ACP methyl ester + Nicotinamide adenine dinucleotide phosphate  (cytosol)

15. 3-hydroxyacyl-ACP-dehydratase (FabZ) (3HACPR2)
   3-hydroxypimeloyl-ACP methyl ester → Enoylpimeloyl-ACP methyl ester + Water  (cytosol)

16. Enoyl-ACP-reductase (FabI) (EACPR2)
   Enoylpimeloyl-ACP methyl ester + proton + Nicotinamide adenine dinucleotide phosphate - reduced → Nicotinamide adenine dinucleotide phosphate + Pimeloyl-ACP methyl ester  (cytosol)

17. Cleavage of ester from pimeloyl-ACP methyl ester (BioH) (PMACPME), EC 3.1.1.85
   Water + Pimeloyl-ACP methyl ester → proton + methanol + Pimeloyl-ACP  (cytosol)
   Genes: 1116078.3.3388_4.peg